TCA cycle I (prokaryotic) in an organism or community that the file does not name
Subsystem of filtered-Reactions.tbl (DriesClose/Validation-PaRMMoSaHN), a genome-scale metabolic model of an organism or community that the file does not name. It holds 21 reactions and 7 genes.

1. (S)-malate hydro-lyase (fumarate-forming), EC 4.2.1.2
   L-Malate <-> H2O + Fumarate  (cytosol)
   Genes: KMAKEL_05965

2. fumarate reductase, EC 1.3.5.1
   Fumarate + Menaquinol 8 -> Succinate + Menaquinone 8  (cytosol)
   Genes: KMAKEL_05355 or KMAKEL_05360 or KMAKEL_16890

3. fumarate reductase complex (i.e. FRD, involved in anaerobic respiration, repressed in aerobic respiration), EC 1.3.5.1
   Succinate + Ubiquinone-8 -> Fumarate + Ubiquinol-8  (cytosol)
   Genes: KMAKEL_05355 or KMAKEL_05360 or KMAKEL_16890

4. fumarate reductase, EC 1.3.5.1
   Fumarate + 2-Demethylmenaquinol 8 -> Succinate + 2-Demethylmenaquinone 8  (cytosol)
   Genes: KMAKEL_05355 or KMAKEL_05360 or KMAKEL_16890

5. Succinic dehydrogenase, EC 1.3.5.1
   Succinate + Ubiquinone-6 -> Fumarate + Ubiquinol-6  (cytosol)
   Genes: KMAKEL_05355 or KMAKEL_05360 or KMAKEL_16890

6. succinate dehydrogenase (menaquinol 7:0 proton), EC 1.3.5.1
   Fumarate [cytosol] + mql7 [extracellular space] <-> Succinate [cytosol] + Menaquinone 7 [extracellular space]
   Genes: KMAKEL_05355 or KMAKEL_05360 or KMAKEL_16890

7. succinate dehydrogenase (methylmenaquinol 7: 0proton), EC 1.3.5.1
   Fumarate [cytosol] + methymenaquinol 7 [extracellular space] -> Succinate [cytosol] + methylmenaquinone 7 [extracellular space]
   Genes: KMAKEL_05355 or KMAKEL_05360 or KMAKEL_16890

8. citrate hydroxymutase, EC 4.2.1.3, 4.2.1.4
   Citrate <-> Isocitrate  (cytosol)
   Genes: KMAKEL_08245 or KMAKEL_11535

9. Isocitrate:NADP+ oxidoreductase (decarboxylating), EC 1.1.1.42
   NADP + Isocitrate -> CO2 + 2-Oxoglutarate + NADPH  (cytosol)
   Genes: KMAKEL_16150

10. Isocitrate:NADP+ oxidoreductase (decarboxylating), EC 1.1.1.42
   NADP + Isocitrate <-> H+ + NADPH + Oxalosuccinate  (cytosol)
   Genes: KMAKEL_16150

11. oxalosuccinate carboxy-lyase (2-oxoglutarate-forming), EC 1.1.1.42
   H+ + Oxalosuccinate -> CO2 + 2-Oxoglutarate  (cytosol)
   Genes: KMAKEL_16150

12. Isocitrate:NADP+ oxidoreductase, EC 1.1.1.42
   NADP + D-threo-Isocitric acid <-> H+ + NADPH + Oxalosuccinate  (cytosol)
   Genes: KMAKEL_16150

13. Isocitrate:NADP+ oxidoreductase, EC 1.1.1.42
   NADP + D-erythro-Isocitric acid <-> H+ + NADPH + Oxalosuccinate  (cytosol)
   Genes: KMAKEL_16150

14. isocitrate hydro-lyase (cis-aconitate-forming), EC 4.2.1.3, 4.2.1.4
   Isocitrate <-> H2O + cis-Aconitate  (cytosol)
   Genes: KMAKEL_08245 or KMAKEL_11535

15. citrate hydro-lyase (cis-aconitate-forming), EC 4.2.1.3, 4.2.1.4
   Citrate <-> H2O + cis-Aconitate  (cytosol)
   Genes: KMAKEL_08245 or KMAKEL_11535

16. isocitrate hydro-lyase (cis-aconitate-forming), EC 4.2.1.3, 4.2.1.4
   D-threo-Isocitric acid <-> H2O + cis-Aconitate  (cytosol)
   Genes: KMAKEL_08245 or KMAKEL_11535

17. isocitrate hydro-lyase (cis-aconitate-forming), EC 4.2.1.3, 4.2.1.4
   D-erythro-Isocitric acid <-> H2O + cis-Aconitate  (cytosol)
   Genes: KMAKEL_08245 or KMAKEL_11535

18. citrate hydroxymutase, EC 4.2.1.3, 4.2.1.4
   Citrate <-> D-threo-Isocitric acid  (cytosol)
   Genes: KMAKEL_08245 or KMAKEL_11535

19. Isocitrate:NADP+ oxidoreductase (decarboxylating), EC 1.1.1.42
   NADP + D-threo-Isocitric acid -> CO2 + 2-Oxoglutarate + NADPH  (cytosol)
   Genes: KMAKEL_16150

20. citrate hydroxymutase, EC 4.2.1.3, 4.2.1.4
   Citrate <-> D-erythro-Isocitric acid  (cytosol)
   Genes: KMAKEL_08245 or KMAKEL_11535

21. Isocitrate:NADP+ oxidoreductase (decarboxylating), EC 1.1.1.42
   NADP + D-erythro-Isocitric acid -> CO2 + 2-Oxoglutarate + NADPH  (cytosol)
   Genes: KMAKEL_16150

Genes: KMAKEL_16150, KMAKEL_05965, KMAKEL_08245, KMAKEL_11535, KMAKEL_05355, KMAKEL_05360, KMAKEL_16890